One subsystem of bin_022 (David-Lee86/min-com-choc), a genome-scale metabolic model of an organism or community that the file does not name: 5 reactions and 9 genes.

1. 5-Phosphoribosylamine:pyrophosphate phosphoribosyltransferase
   5-phospho-α-D-ribose 1-diphosphate + L-glutamine + H2O → 5-phospho-β-D-ribosylamine + diphosphate + L-glutamate  (cytosol)
   Genes: (bin_022_contig24_4415_5815_+) or (bin_022_contig62_6248_7078_+) or (bin_022_contig93_24443_25882_+) or (bin_022_contig62_7137_7688_+)

2. 5-Phospho-D-ribosylamine:glycine ligase (ADP-forming)
   5-phospho-β-D-ribosylamine + ATP + glycine → H+ + ADP + phosphate + N1-(5-phospho-β-D-ribosyl)glycinamide  (cytosol)
   Genes: (bin_022_contig31_59011_59547_-) or (bin_022_contig31_59466_60239_-)

3. 10-Formyltetrahydrofolate:5'-phosphoribosylglycinamide
   an N10-formyltetrahydrofolate + N1-(5-phospho-β-D-ribosyl)glycinamide → a tetrahydrofolate + N2-formyl-N1-(5-phospho-β-D-ribosyl)glycinamide + H+  (cytosol)

4. 5'-Phosphoribosylformylglycinamide:L-glutamine amido-ligase
   ATP + N2-formyl-N1-(5-phospho-β-D-ribosyl)glycinamide + L-glutamine + H2O → H+ + L-glutamate + ADP + phosphate + 2-(formamido)-N1-(5-phospho-β-D-ribosyl)acetamidine  (cytosol)
   Genes: (bin_022_contig102_11236_13677_-) or (bin_022_contig102_13674_14375_-) or (bin_022_contig102_14773_14955_-)

5. 2-(Formamido)-N1-(5-phosphoribosyl)acetamidine cyclo-ligase
   ATP + 2-(formamido)-N1-(5-phospho-β-D-ribosyl)acetamidine → H+ + ADP + phosphate + 5-amino-1-(5-phospho-β-D-ribosyl)imidazole  (cytosol)

Subsystem: 5-aminoimidazole ribonucleotide biosynthesis I